workspaceWorkingMsiModel25Aug (franciscozorrilla/Chalmers-iGEM2018): Glycerolipid metabolism
Organism: an organism or community that the file does not name
73 reactions.

1. HMR_0486, EC 2.3.1.15
   m02345c + m02914c → m00484c + m01597c

2. HMR_0487, EC 2.3.1.15
   m02914c + m03050c → m00502c + m01597c

3. HMR_0488, EC 2.3.1.15
   m02495c + m02914c → m00493c + m01597c

4. HMR_0489, EC 2.3.1.15
   m00129c + m02914c → m00471c + m01597c

5. HMR_0490, EC 2.3.1.15
   m00118c + m02914c → m00463c + m01597c

6. HMR_0491, EC 2.3.1.15
   m01141c + m02914c → m00454c + m01597c

7. HMR_0492, EC 2.3.1.15
   m02689c + m02914c → m00498c + m01597c

8. HMR_0493, EC 2.3.1.15
   m02678c + m02914c → m00496c + m01597c

9. HMR_0494, EC 2.3.1.15
   m02677c + m02914c → m00497c + m01597c

10. HMR_0495, EC 2.3.1.15
   m01191c + m02914c → m00461c + m01597c

11. HMR_0496, EC 2.3.1.15
   m02101c + m02914c → m00481c + m01597c

12. HMR_0497, EC 2.3.1.15
   m00004c + m02914c → m00438c + m01597c

13. HMR_0498, EC 2.3.1.15
   m01237c + m02914c → m00469c + m01597c

14. HMR_0499, EC 2.3.1.15
   m02914c + m02941c → m00499c + m01597c

15. HMR_0500, EC 2.3.1.15
   m00020c + m02914c → m00448c + m01597c

16. HMR_0501, EC 2.3.1.15
   m01586c + m02914c → m00474c + m01597c

17. HMR_0502, EC 2.3.1.15
   m02647c + m02914c → m00495c + m01597c

18. HMR_0503, EC 2.3.1.15
   m00127c + m02914c → m00470c + m01597c

19. HMR_0504, EC 2.3.1.15
   m00116c + m02914c → m00462c + m01597c

20. HMR_0505, EC 2.3.1.15
   m00106c + m02914c → m00458c + m01597c

21. HMR_0506, EC 2.3.1.15
   m02612c + m02914c → m00494c + m01597c

22. HMR_0507, EC 2.3.1.15
   m01773c + m02914c → m00478c + m01597c

23. HMR_0508, EC 2.3.1.15
   m00018c + m02914c → m00447c + m01597c

24. HMR_0509, EC 2.3.1.15
   m00007c + m02914c → m00442c + m01597c

25. HMR_0510, EC 2.3.1.15
   m01236c + m02914c → m00468c + m01597c

26. HMR_0511, EC 2.3.1.15
   m00123c + m02914c → m00465c + m01597c

27. HMR_0512, EC 2.3.1.15
   m00101c + m02914c → m00453c + m01597c

28. HMR_0513, EC 2.3.1.15
   m02052c + m02914c → m00480c + m01597c

29. HMR_0514, EC 2.3.1.15
   m01725c + m02914c → m00477c + m01597c

30. HMR_0515, EC 2.3.1.15
   m00016c + m02914c → m00446c + m01597c

31. HMR_0516, EC 2.3.1.15
   m00006c + m02914c → m00441c + m01597c

32. HMR_0517, EC 2.3.1.15
   m02914c + m03047c → m00501c + m01597c

33. HMR_0518, EC 2.3.1.15
   m02914c + m02971c → m00500c + m01597c

34. HMR_0519, EC 2.3.1.15
   m00025c + m02914c → m00449c + m01597c

35. HMR_0520, EC 2.3.1.15
   m02110c + m02914c → m00482c + m01597c

36. HMR_0521, EC 2.3.1.15
   m02112c + m02914c → m00483c + m01597c

37. HMR_0522, EC 2.3.1.15
   m02390c + m02914c → m00492c + m01597c

38. HMR_0523, EC 2.3.1.15
   m00108c + m02914c → m00457c + m01597c

39. HMR_0524, EC 2.3.1.15
   m00125c + m02914c → m00464c + m01597c

40. HMR_0525, EC 2.3.1.15
   m00103c + m02914c → m00452c + m01597c

41. HMR_0526, EC 2.3.1.15
   m00121c + m02914c → m00459c + m01597c

42. HMR_0527, EC 2.3.1.15
   m00134c + m02914c → m00466c + m01597c

43. HMR_0528, EC 2.3.1.15
   m00113c + m02914c → m00455c + m01597c

44. HMR_0529, EC 2.3.1.15
   m00095c + m02914c → m00450c + m01597c

45. HMR_0530, EC 2.3.1.15
   m00012c + m02914c → m00439c + m01597c

46. HMR_0531, EC 2.3.1.15
   m00343c + m02914c → m00444c + m01597c

47. HMR_0532, EC 2.3.1.15
   m00262c + m02914c → m00436c + m01597c

48. HMR_0533, EC 2.3.1.15
   m00317c + m02914c → m00443c + m01597c

49. HMR_0534, EC 2.3.1.15
   m02391c + m02914c → m00491c + m01597c

50. HMR_0535, EC 2.3.1.15
   m01934c + m02914c → m00479c + m01597c

51. HMR_0536, EC 2.3.1.15
   m01697c + m02914c → m00476c + m01597c

52. HMR_0537, EC 2.3.1.15
   m01364c + m02914c → m00472c + m01597c

53. HMR_0538, EC 2.3.1.15
   m00119c + m02914c → m00460c + m01597c

54. HMR_0539, EC 2.3.1.15
   m00131c + m02914c → m00467c + m01597c

55. HMR_0540, EC 2.3.1.15
   m00110c + m02914c → m00456c + m01597c

56. HMR_0541, EC 2.3.1.15
   m00093c + m02914c → m00451c + m01597c

57. HMR_0542, EC 2.3.1.15
   m00009c + m02914c → m00440c + m01597c

58. HMR_0543, EC 2.3.1.15
   m00023c + m02914c → m00445c + m01597c

59. HMR_0544, EC 2.3.1.15
   m00264c + m02914c → m00437c + m01597c

60. HMR_0673, EC 2.7.1.94
   m00509c + m01371c → m00490c + m01285c

61. HMR_0588, EC 2.3.1.51
   m00490c + m01276c → m01597c + m02733c

62. HMR_0596, EC 3.1.3.4
   m02040c + m02733c → m00240c + m02751c

63. HMR_0674, EC 2.7.1.94
   m00504c + m01371c → m00485c + m01285c

64. HMR_0675, EC 2.7.1.94
   m00505c + m01371c → m00486c + m01285c

65. HMR_0676, EC 2.7.1.94
   m00507c + m01371c → m00488c + m01285c

66. HMR_0677, EC 2.7.1.94
   m00506c + m01371c → m00487c + m01285c

67. Acylglycerol Kinase, EC 2.7.1.94
   m00508c + m01371c → m00489c + m01285c

68. HMR_4390, EC 3.1.3.1
   m01690c + m02040c → m01984s + m02751c

69. HMR_5254, EC 3.1.1.4
   m02040c + m02684c → m00656c + m01808c

70. HMR_7599, EC 2.7.8.1
   m00514c + m01428c → m00515c + m01590c

71. HMR_0453, EC 1.1.1.1, 1.1.1.2, 1.1.1.21, 1.1.1.72
   m01981c + m02039c + m02555c ⇌ m01983c + m02554c

72. HMR_0458, EC 1.1.1.1, 1.1.1.2, 1.1.1.21, 1.1.1.72
   m01983c + m02554c → m01981c + m02039c + m02555c

73. HMR_0456, EC 1.2.1.3
   m01981c + m02040c + m02552c → m01982c + m02039c + m02553c